SRR9222247.asm1 (Gibbons-Lab/2021_microbiome_course_data): Folate biosynthesis
Organism: an organism or community that the file does not name
7 reactions and 5 genes.
The model file names no subsystems; reactions are grouped by the subsystem or pathway that their identifiers have in BiGG, VMH, KEGG or MetaCyc, so a group may be only a fragment of its pathway.

reaction | equation | compartment | EC | gene rule | PMID
DACL | 4-aminobenzoate-glutamate + H2O + H+ ⇌ 4-Aminobenzoate + D-Glutamate | cytosol | - | - | -
DHPS: Dihydropteroate synthase | 2 Amino 4 hydroxy 6 hydroxymethyl 7 8 dihydropteridine + 4-Aminobenzoate → Dihydropteroate + H2O | cytosol | - | k79_43_26 | -
DHFOR: Dihydrofolate:NAD+ oxidoreductase | Folate + H+ + NADH → 7,8-Dihydrofolate + NAD+ | cytosol | 1.5.1.3 | k79_63_53 or k79_63_54 | -
DHNPA_1: Dihydroneopterin aldolase | Dihydroneopterin → 2 Amino 4 hydroxy 6 hydroxymethyl 7 8 dihydropteridine + Glycolaldehyde | cytosol | - | k79_43_27 or k79_43_28 | -
PABB | Chorismate + Ammonium → 4-amino-4-deoxychorismate + H2O | cytosol | 2.6.1.85 | - | -
THFOR1: 5,6,7,8-Tetrahydrofolate:NAD+ oxidoreductase | Folate + 2 H+ + 2 NADH → 2 NAD+ + 5,6,7,8-Tetrahydrofolate | cytosol | 1.5.1.3 | k79_63_53 or k79_63_54 | -
THFOR2: 5,6,7,8-Tetrahydrofolate:NADP+ oxidoreductase | Folate + 2 H+ + 2 NADPH → 2 NADP+ + 5,6,7,8-Tetrahydrofolate | cytosol | 1.5.1.3 | k79_63_53 or k79_63_54 | -